manualGapfilling (sysbiolux/ISB705MetabolicNetworkModeling): Methionine metabolism
Organism: Arabidopsis thaliana
20 reactions and 26 genes.

1. cystathionine gamma-synthase, chloroplast / O-succinylhomoserine (Thiol)-lyase (CGS) (R01287_c)
   Hydrogen sulfide_c + O-Acetyl-L-homoserine -> Acetate_c + L-Homocysteine  (unknownCompartment3)
   Note: GENE_LIST:
Gene Name:
Enzyme Name: cystathionine gamma-synthase, chloroplast / O-succinylhomoserine (Thiol)-lyase (CGS)
EC: 2.5.1.49

2. cystathionine gamma-synthase, chloroplast / O-succinylhomoserine (Thiol)-lyase (CGS) (R02026_c)
   H+_c + O-Acetyl-L-homoserine + Thioredoxin + Thiosulfate <-> Acetate_c + L-Homocysteine + Oxidized thioredoxin + Sulfite  (unknownCompartment3)
   Genes: MTO1 [AT3G01120]
   Note: GENE_LIST: AT3G01120
Gene Name:
Enzyme Name: cystathionine gamma-synthase, chloroplast / O-succinylhomoserine (Thiol)-lyase (CGS)
EC: 2.5.1.48

3. cystathionine gamma-synthase, chloroplast / O-succinylhomoserine (Thiol)-lyase (CGS) (R03217_c)
   L-Cysteine + O-Acetyl-L-homoserine <-> Acetate_c + L-Cystathionine  (unknownCompartment3)
   Note: GENE_LIST:
Gene Name:
Enzyme Name: cystathionine gamma-synthase, chloroplast / O-succinylhomoserine (Thiol)-lyase (CGS)
EC: 2.5.1.49

4. cystathionine beta-lyase, chloroplast / beta-cystathionase / cysteine lyase (CBL) (R01286_c)
   H2O_c + L-Cystathionine -> L-Homocysteine + NH3_c + Pyruvate_c  (unknownCompartment3)
   Note: GENE_LIST:
Gene Name:
Enzyme Name: cystathionine beta-lyase, chloroplast / beta-cystathionase / cysteine lyase (CBL)
EC: 4.4.1.8

5. homocysteine S-methyltransferase 3 (HMT-3) (R00650_c)
   L-Homocysteine + S-Adenosyl-L-methionine -> L-Methionine + S-Adenosyl-L-homocysteine  (unknownCompartment3)
   Genes: HMT3 [AT3G22740]
   Note: GENE_LIST: AT3G22740
Gene Name:
Enzyme Name: homocysteine S-methyltransferase 3 (HMT-3)
EC: 2.1.1.10

6. S-adenosylmethionine synthetase 1 (SAM1) (R00177_c)
   ATP_c + H2O_c + L-Methionine -> Orthophosphate_c + Pyrophosphate_c + S-Adenosyl-L-methionine  (unknownCompartment3)
   Genes: MAT3 [AT2G36880] or MTO3 [AT3G17390]
   Note: GENE_LIST: AT2G36880 AT3G17390
Gene Name:
Enzyme Name: S-adenosylmethionine synthetase 1 (SAM1)
EC: 2.5.1.6

7. adenosylmethionine decarboxylase family protein (R00178_c)
   S-Adenosyl-L-methionine -> CO2_c + S-Adenosylmethioninamine  (unknownCompartment3)
   Genes: SAMDC [AT3G02470] or AT3G25570 or AT5G15950 or BUD2 [AT5G18930]
   Note: GENE_LIST: AT3G02470 AT3G25570 AT5G15950 AT5G18930
Gene Name:
Enzyme Name: adenosylmethionine decarboxylase family protein
EC: 4.1.1.50

8. spermidine synthase 1 (SPDSYN1) / putrescine aminopropyltransferase 1 (R01920_c)
   Putrescine + S-Adenosylmethioninamine -> 5'-Methylthioadenosine + Spermidine  (unknownCompartment3)
   Genes: SPDS1 [AT1G23820] or SPDS2 [AT1G70310]
   Note: GENE_LIST: AT1G23820 AT1G70310
Gene Name:
Enzyme Name: spermidine synthase 1 (SPDSYN1) / putrescine aminopropyltransferase 1
EC: 2.5.1.16

9. DNA (cytosine-5-)-methyltransferase, putative (R04858_c)
   DNA cytosine + S-Adenosyl-L-methionine -> DNA 5-methylcytosine + S-Adenosyl-L-homocysteine  (unknownCompartment3)
   Genes: CMT3 [AT1G69770] or AT4G08990 or MEE57 [AT4G13610] or DMT2 [AT4G14140] or DNMT2 [AT5G25480] or MET1 [AT5G49160]
   Note: GENE_LIST: AT1G69770 AT4G08990 AT4G13610 AT4G14140 AT5G25480 AT5G49160
Gene Name:
Enzyme Name: DNA (cytosine-5-)-methyltransferase, putative
EC: 2.1.1.37

10. adenosylhomocysteinase, putative / S-adenosyl-L-homocysteine hydrolase, putative / AdoHcyase, putative (R00192_c)
   H2O_c + S-Adenosyl-L-homocysteine -> Adenosine + L-Homocysteine  (unknownCompartment3)
   Genes: SAHH2 [AT3G23810]
   Note: GENE_LIST: AT3G23810
Gene Name:
Enzyme Name: adenosylhomocysteinase, putative / S-adenosyl-L-homocysteine hydrolase, putative / AdoHcyase, putative
EC: 3.3.1.1

11. cystathionine gamma-synthase, chloroplast / O-succinylhomoserine (Thiol)-lyase (CGS) (R01288_c)
   O-Succinyl-L-homoserine + Sulfide <-> L-Homocysteine + Succinate_c  (unknownCompartment3)
   Genes: SPS2 [AT1G17050] or ABC4 [AT1G60600] or SPS1 [AT1G78510] or COS1 [AT2G44050] or COX10 [AT2G44520]
   Note: GENE_LIST: AT1G17050 AT1G60600 AT1G78510 AT2G44050 AT2G44520
Gene Name:
Enzyme Name: cystathionine gamma-synthase, chloroplast / O-succinylhomoserine (Thiol)-lyase (CGS)
EC: 2.5.1.-

12. 5-methyltetrahydropteroyltriglutamate--homocysteine methyltransferase, putative / vitamin-B12-independent methionine synthase, putative / cobalamin-independent methionine synthase, putative (R04405_c)
   5-Methyltetrahydropteroyltri-L-glutamate + L-Homocysteine -> L-Methionine + Tetrahydropteroyltri-L-glutamate  (unknownCompartment3)
   Genes: MS3 [AT5G20980]
   Note: GENE_LIST: AT5G20980
Gene Name:
Enzyme Name: 5-methyltetrahydropteroyltriglutamate--homocysteine methyltransferase, putative / vitamin-B12-independent methionine synthase, putative / cobalamin-independent methionine synthase, putative
EC: 2.1.1.14

13. methionyl-tRNA synthetase / methionine--tRNA ligase / MetRS (cpMetRS) (R03659N_c)
   ATP_c + L-Methionine + tRNA(Met)_c -> AMP_c + L-Methionyl-tRNA(Met)_c + Pyrophosphate_c  (unknownCompartment3)
   Genes: OVA1 [AT3G55400] or AT4G13780
   Note: GENE_LIST: AT3G55400 AT4G13780
Gene Name:
Enzyme Name: methionyl-tRNA synthetase / methionine--tRNA ligase / MetRS (cpMetRS)
EC: 6.1.1.10

14. formyltransferase, putative (R03940_c)
   10-Formyltetrahydrofolate + L-Methionyl-tRNA(Met)_c -> N-Formylmethionyl-tRNA + Tetrahydrofolate  (unknownCompartment3)
   Genes: pde194 [AT1G66520]
   Note: GENE_LIST: AT1G66520
Gene Name:
Enzyme Name: formyltransferase, putative
EC: 2.1.2.9

15. cystathionine beta-synthase (R01290_c)
   L-Homocysteine + L-Serine_c -> H2O_c + L-Cystathionine  (unknownCompartment3)
   Note: GENE_LIST:
Gene Name:
Enzyme Name: cystathionine beta-synthase
EC: 4.2.1.22

16. cystathionine gamma-synthase, chloroplast / O-succinylhomoserine (Thiol)-lyase (CGS) (R00999_c)
   H2O_c + O-Succinyl-L-homoserine <-> 2-Oxobutanoate + NH3_c + Succinate_c  (unknownCompartment3)
   Genes: MTO1 [AT3G01120]
   Note: GENE_LIST: AT3G01120
Gene Name:
Enzyme Name: cystathionine gamma-synthase, chloroplast / O-succinylhomoserine (Thiol)-lyase (CGS)
EC: 2.5.1.48

17. L-Cystathionine Lysteine-lyase (deaminating) (R01001_c)
   2-Oxobutanoate + L-Cysteine + NH3_c -> H2O_c + L-Cystathionine  (unknownCompartment3)
   Note: GENE_LIST:
Gene Name:
Enzyme Name: L-Cystathionine Lysteine-lyase (deaminating)
EC: 4.4.1.1

18. aminotransferase, putative (R07396_c)
   4-Methylthio-2-oxobutanoic acid + L-Glutamate_c -> 2-Oxoglutarate_c + L-Methionine  (unknownCompartment3)
   Note: GENE_LIST:
Gene Name:
Enzyme Name: aminotransferase, putative
EC: 2.6.1.57

19. homoserine O-succinyltransferase (R01777_c)
   L-Homoserine + Succinyl-CoA -> CoA_c + O-Succinyl-L-homoserine  (unknownCompartment3)
   Note: GENE_LIST:
Gene Name:
Enzyme Name: homoserine O-succinyltransferase
EC: 2.3.1.46

20. cystathionine gamma-synthase, chloroplast / O-succinylhomoserine (Thiol)-lyase (CGS) (R03260_c)
   L-Cysteine + O-Succinyl-L-homoserine -> L-Cystathionine + Succinate_c  (unknownCompartment3)
   Genes: MTO1 [AT3G01120]
   Note: GENE_LIST: AT3G01120
Gene Name:
Enzyme Name: cystathionine gamma-synthase, chloroplast / O-succinylhomoserine (Thiol)-lyase (CGS)
EC: 2.5.1.48